Cardiolipin Biosynthesis CL(10:0/i-12:0/i-17:0/21:0) (SMP0180556)

Organism: Homo sapiens
Category: Metabolic

Reactions among these elements
1. Dihydroxyacetone phosphate + NADH => Glycerol 3-phosphate + NAD; catalysed by Glycerol-3-phosphate dehydrogenase [NAD(+)], cytoplasmic (GPD1)
2. Decanoyl-CoA + Glycerol 3-phosphate => Coenzyme A + LysoPA(10:0/0:0); catalysed by Glycerol-3-phosphate acyltransferase (GPAM), glycerol-3-phosphate acyltransferase
3. LysoPA(10:0/0:0) + Isododecanoyl-CoA => Coenzyme A + PA(10:0/i-12:0); catalysed by 1-Acyl-sn-glycerol-3-phosphate acyltransferase epsilon

Proteins
Glycerol-3-phosphate dehydrogenase [NAD(+)], cytoplasmic (GPD1, P21695); 1-Acyl-sn-glycerol-3-phosphate acyltransferase epsilon (AGPAT5, Q9NUQ2); Phosphatidate cytidylyltransferase 2 (CDS2, O95674); CDP-diacylglycerol--glycerol-3-phosphate 3-phosphatidyltransferase, mitochondrial (PGS1, Q32NB8); Phosphatidylglycerophosphatase and protein-tyrosine phosphatase 1 (PTPMT1, Q8WUK0); Glycerol-3-phosphate acyltransferase

Genes in the diagram
GPAM

Metabolites
Coenzyme A; Cytidine monophosphate; Cytidine triphosphate; Decanoyl-CoA; Dihydroxyacetone phosphate; Glycerol 3-phosphate; Hydrogen Ion; Isododecanoyl-CoA; LysoPA(10:0/0:0); NAD; NADH; PA(10:0/i-12:0); PG(16:0/16:0); Phosphate; Pyrophosphate; Water

Summary
Cardiolipin (CL) is an important component of the inner mitochondrial membrane where it constitutes about 20% of the total lipid composition. It is essential for the optimal function of numerous enzymes that are involved in mitochondrial energy metabolism (Wikipedia). Cardiolipin biosynthesis occurs mainly in the mitochondria, but there also exists an alternative synthesis route for CDP-diacylglycerol that takes place in the endoplasmic reticulum. This second route may supplement this pathway. All membrane-localized enzymes are coloured dark green in the image. First, dihydroxyacetone phosphate (or glycerone phosphate) from glycolysis is used by the cytosolic enzyme glycerol-3-phosphate dehydrogenase [NAD(+)] to synthesize sn-glycerol 3-phosphate. Second, the mitochondrial outer membrane enzyme glycerol-3-phosphate acyltransferase esterifies an acyl-group to the sn-1 position of sn-glycerol 3-phosphate to form 1-acyl-sn-glycerol 3-phosphate (lysophosphatidic acid or LPA). Third, the enzyme 1-acyl-sn-glycerol-3-phosphate acyltransferase converts LPA into phosphatidic acid (PA or 1,2-diacyl-sn-glycerol 3-phosphate) by esterifying an acyl-group to the sn-2 position of the glycerol backbone. PA is then transferred to the inner mitochondrial membrane to continue cardiolipin synthesis. Fourth, magnesium-dependent phosphatidate cytidylyltransferase catalyzes the conversion of PA into CDP-diacylglycerol. Fifth, CDP-diacylglycerol--glycerol-3-phosphate 3-phosphatidyltransferase synthesizes phosphatidylglycerophosphate (PGP). Sixth, phosphatidylglycerophosphatase and protein-tyrosine phosphatase dephosphorylates PGP to form phosphatidylglycerol (PG). Last, cardiolipin synthase catalyzes the synthesis of cardiolipin by transferring a phosphatidyl group from a second CDP-diacylglycerol to PG. It requires a divalent metal cation cofactor.

References
PMID 16678169, PMID 21173190, PMID 22409430, PMID 16460752, PMID 24549054, PMID 7772607, PMID 14702039, PMID 17974005